Path2Models BMID000000140522: genome-scale metabolic model of Mycoplasma suis (strain KI_3806)
Generated automatically from KEGG and MetaCyc with the SuBliMinaL Toolbox for the Path2Models project (PMID 24180668). The file also holds 422 placeholder transport steps without genes, one for each metabolite, which are not listed.

The model has 273 reactions, 787 metabolites and 162 genes. Metabolites by compartment: intracellular 378, extracellular 376, biomass 33.
The model assigns no subsystems; reactions are grouped by the KEGG pathway of their KEGG reaction, so a group may be only a fragment of its pathway. Arrows are two-way because the pipeline did not curate directions.

Subsystems (reactions, genes):
- Reactions with no subsystem: 100, 39
- Purine metabolism: 42, 31
- Pyrimidine metabolism: 26, 26
- Aminoacyl-tRNA biosynthesis: 25, 41
- Glycolysis / Gluconeogenesis: 24, 23
- Pyruvate metabolism: 10, 4
- Pentose phosphate pathway: 9, 9
- Carbon fixation in photosynthetic organisms: 8, 9
- Glycerophospholipid metabolism: 8, 6
- Methane metabolism: 7, 9
- Fructose and mannose metabolism: 7, 7
- Amino sugar and nucleotide sugar metabolism: 5, 4
- Selenocompound metabolism: 5, 4
- Nicotinate and nicotinamide metabolism: 5, 4
- Galactose metabolism: 5, 2
- Butanoate metabolism: 5, 0
- Starch and sucrose metabolism: 4, 4
- Cysteine and methionine metabolism: 3, 6
- Alanine, aspartate and glutamate metabolism: 2, 3
- Glutathione metabolism: 2, 1
- Glycerolipid metabolism: 2, 2
- Carbon fixation pathways in prokaryotes: 2, 1
- Terpenoid backbone biosynthesis: 2, 1
- Valine, leucine and isoleucine degradation: 2, 0
- Tyrosine metabolism: 2, 1
- Phenylalanine metabolism: 2, 1
- Glycine, serine and threonine metabolism: 1, 2
- Inositol phosphate metabolism: 1, 2
- Porphyrin and chlorophyll metabolism: 1, 2
- Thiamine metabolism: 1, 0
- Valine, leucine and isoleucine biosynthesis: 1, 0
- Pantothenate and CoA biosynthesis: 1, 0
- Glucosinolate biosynthesis: 1, 0
- Phenylalanine, tyrosine and tryptophan biosynthesis: 1, 1
- Phenylpropanoid biosynthesis: 1, 1
- One carbon pool by folate: 1, 0
- Synthesis and degradation of ketone bodies: 1, 0
- Fatty acid degradation: 1, 1
- Propanoate metabolism: 1, 0
- Benzoate degradation: 1, 0
- Dioxin degradation: 1, 0
- Xylene degradation: 1, 0
- Citrate cycle (TCA cycle): 1, 0

Biomass reaction BIOMASS_REACTION: glycine + L-tyrosine zwitterion + L-aspartate(1-) + L-lysinium(1+) + L-threonine zwitterion + L-isoleucine zwitterion + L-leucine zwitterion + L-valine zwitterion + L-argininium(1+) + L-asparagine zwitterion + glutamate(1-) + L-glutamine zwitterion + L-proline + L-histidine zwitterion + L-alanine zwitterion + L-serine + L-cysteine zwitterion + L-methionine zwitterion + L-phenylalanine + L-tryptophan zwitterion + AMP + GMP(3-) + CMP + UMP(2-) + dAMP + dGMP(2-) + dCMP(2-) + dTMP + glycogen + ATP => ADP + phosphate + biomass